Pathway: Chloroalkane and chloroalkene degradation - Staphylococcus aureus subsp. aureus JH9 (MRSA/VISA)
KEGG pathway saj00625
Organism: Staphylococcus aureus subsp. aureus JH9 (MRSA/VISA) (Prokaryotes > Bacteria > Bacilli > Staphylococcus)
The steps and any description are KEGG's general ones. This genome's genes are matched to them by orthology.
Class: Metabolism > Xenobiotics biodegradation and metabolism

Reactions
  Chloroacetaldehyde => Chloroacetic acid. Chloroacetaldehyde + NAD+ + H2O <=> Chloroacetic acid + NADH + H+ (R05286, EC 1.2.1.3). Catalysed by aldehyde dehydrogenase (NAD+): SaurJH9_0153, SaurJH9_2158.
  trans-3-Chloro-2-propene-1-ol => trans-3-Chloroallyl aldehyde. trans-3-Chloro-2-propene-1-ol + NAD+ <=> trans-3-Chloroallyl aldehyde + NADH + H+ (R05233, EC 1.1.1.1). Catalysed by acetaldehyde dehydrogenase / alcohol dehydrogenase: SaurJH9_0134; alcohol dehydrogenase, propanol-preferring: SaurJH9_0628.
  trans-3-Chloroallyl aldehyde => trans-3-Chloroacrylic acid. trans-3-Chloroallyl aldehyde + H2O <=> trans-3-Chloroacrylic acid + 2 H+ (R05237, EC 1.2.1.3). Catalysed by aldehyde dehydrogenase (NAD+): SaurJH9_0153, SaurJH9_2158.
  cis-3-Chloro-2-propene-1-ol => cis-3-Chloroallyl aldehyde. cis-3-Chloro-2-propene-1-ol + NAD+ <=> cis-3-Chloroallyl aldehyde + NADH + H+ (R05234, EC 1.1.1.1). Catalysed by acetaldehyde dehydrogenase / alcohol dehydrogenase: SaurJH9_0134; alcohol dehydrogenase, propanol-preferring: SaurJH9_0628.
  cis-3-Chloroallyl aldehyde => cis-3-Chloroacrylic acid. cis-3-Chloroallyl aldehyde + H2O <=> cis-3-Chloroacrylic acid + 2 H+ (R05238, EC 1.2.1.3). Catalysed by aldehyde dehydrogenase (NAD+): SaurJH9_0153, SaurJH9_2158.
